Arginine and proline metabolism in Mycoplasma pneumoniae FH
Subsystem of AGORA2 Mycoplasma pneumoniae FH, a genome-scale metabolic model of Mycoplasma pneumoniae FH, version 2.01. It holds 4 reactions and 8 genes.
Reactions are grouped by the subsystem they have in other AGORA2 strains.

1. Arginine deiminase (ARGDA), EC 3.5.3.6
   L-arginine + H2O -> L-citrulline + Ammonium  (cytoplasm)
   Genes: F539_RS01730 or F539_RS03180 or WP_014325449.1 or F539_RS01735 or WP_010874661.1 or F539_RS01735 or WP_010874661.1 or F539_RS03180 or WP_014325449.1 or F539_RS01730

2. Carbamate kinase (CBMKr), EC 2.7.2.2
   ATP + CO2 + Ammonium <-> ADP + Carbamoyl phosphate + 2 H+  (cytoplasm)
   Genes: F539_RS01745

3. N-acetylornithine carbamoyltransferase (ACOCT), EC 2.1.3.9
   N(2)-acetyl-L-ornithine + Carbamoyl phosphate -> N-Acetyl-L-citrulline + phosphate  (cytoplasm)
   Genes: EXC43_RS03455 [WP_014325327.1] or F539_RS00450

4. Succinylarginine dihydrolase (SADH), EC 2.6.1.69
   2 H2O + 2 H+ + N2-Succinyl-L-arginine -> CO2 + 2 Ammonium + N2-Succinyl-L-ornithine  (cytoplasm)
   Genes: F539_RS01730 or F539_RS03180 or WP_014325449.1 or F539_RS01735 or WP_010874661.1

Genes: EXC43_RS03455, F539_RS00450, F539_RS01730, F539_RS03180, WP_014325449.1, F539_RS01735, WP_010874661.1, F539_RS01745